Model Exported from COBRA Toolbox (emilpaulitz/PCM): phosphatidylglycerol synthesis, chloroplast
Organism: an organism or community that the file does not name
7 reactions and 7 genes.

1. palmitoyl-glycerolipid 3-E-desaturase, EC 1.14.19.43
   O2, oxygen [chloroplast] + 2 H+, proton [chloroplast] + 2 Reduced ferredoxin [chloroplast] + [GP0401] PG(18:1(9Z)/16:0), prokaryotic [chloroplastMembrane] + 44.7402 prot_G00306 [chloroplast] -> 2 H2O, water [chloroplast] + 2 Oxidized ferredoxin [chloroplast] + [GP0401] PG(18:1(9Z)/16:1(3E)), prokaryotic [chloroplastMembrane]
   Genes: ATJea_1G55080

2. phosphatidylglycerol-phosphate phosphatase, EC 3.1.3.27
   H2O, water [chloroplast] + [GP0501] PGP(18:1(9Z)/16:0), prokaryotic [chloroplastMembrane] + 0.379259 prot_G00891 [chloroplast] -> Orthophosphate [chloroplast] + [GP0401] PG(18:1(9Z)/16:0), prokaryotic [chloroplastMembrane]
   Genes: ATJea_3G54060

3. palmitoyl-glycerolipid 3-E-desaturase, EC 1.14.19.43
   O2, oxygen [chloroplast] + 2 H+, proton [chloroplast] + 2 Reduced ferredoxin [chloroplast] + [GP0401] PG(18:1(9Z)/16:0), prokaryotic [chloroplastMembrane] + 41.3873 prot_G00447 [chloroplast] -> 2 H2O, water [chloroplast] + 2 Oxidized ferredoxin [chloroplast] + [GP0401] PG(18:1(9Z)/16:1(3E)), prokaryotic [chloroplastMembrane]
   Genes: ATJea_2G22520

4. omega-6 fatty acid desaturase, chloroplastic, EC 1.14.19.23
   O2, oxygen [chloroplast] + 2 H+, proton [chloroplast] + 2 Reduced ferredoxin [chloroplast] + [GP0401] PG(18:1(9Z)/16:1(3E)), prokaryotic [chloroplastMembrane] + 91.6688 prot_G01044 [chloroplast] -> 2 H2O, water [chloroplast] + 2 Oxidized ferredoxin [chloroplast] + [GP0401] PG(18:2(9Z,12Z)/16:1(3E)), prokaryotic [chloroplastMembrane]
   Genes: ATJea_4G37850

5. sn-2 acyl-lipid omega-3 desaturase, chloroplastic, EC 1.14.19.35
   O2, oxygen [chloroplast] + 2 H+, proton [chloroplast] + 2 Reduced ferredoxin [chloroplast] + [GP0401] PG(18:2(9Z,12Z)/16:1(3E)), prokaryotic [chloroplastMembrane] + 70.4363 prot_G00839 [chloroplast] -> 2 H2O, water [chloroplast] + 2 Oxidized ferredoxin [chloroplast] + [GP0401] PG(18:3(9Z,12Z,15Z)/16:1(3E)), prokaryotic [chloroplastMembrane]
   Genes: ATJea_3G20040

6. sn-2 acyl-lipid omega-3 desaturase, chloroplastic, EC 1.14.19.35
   O2, oxygen [chloroplast] + 2 H+, proton [chloroplast] + 2 Reduced ferredoxin [chloroplast] + [GP0401] PG(18:2(9Z,12Z)/16:1(3E)), prokaryotic [chloroplastMembrane] + 69.0637 prot_G01412 [chloroplast] -> 2 H2O, water [chloroplast] + 2 Oxidized ferredoxin [chloroplast] + [GP0401] PG(18:3(9Z,12Z,15Z)/16:1(3E)), prokaryotic [chloroplastMembrane]
   Genes: ATJea_5G14470

7. palmitoyl-glycerolipid 3-E-desaturase, EC 1.14.19.43
   O2, oxygen [chloroplast] + 2 H+, proton [chloroplast] + 2 Reduced ferredoxin [chloroplast] + [GP0401] PG(18:1(9Z)/16:0), prokaryotic [chloroplastMembrane] + 49.8987 prot_G01093 [chloroplast] -> 2 H2O, water [chloroplast] + 2 Oxidized ferredoxin [chloroplast] + [GP0401] PG(18:1(9Z)/16:1(3E)), prokaryotic [chloroplastMembrane]
   Genes: ATJea_4G33900